Organism: Saccharomyces cerevisiae S288C
Source: YMDB

Proteins:
Probable 1-acyl-sn-glycerol-3-phosphate acyltransferase (SLC1, YDL052C, P33333); Glycerol-3-phosphate O-acyltransferase 1 (GPT1, YBL011W, P32784); Glycerol-3-phosphate O-acyltransferase 2 (GPT2, YKR067W, P36148); Lysophospholipid acyltransferase (ALE1, YOR175C, Q08548); CDP-diacylglycerol--glycerol-3-phosphate 3-phosphatidyltransferase (PGS1, YCL004W, P25578); Phosphatidate cytidylyltransferase (CDS1, YBR029C, P38221); Cardiolipin synthase (CRD1, YDL142C, Q07560); Lipase 5 (TGL5, YOR081C, Q12043); Lipase 4 (TGL4, YKR089C, P36165); Phosphatidylglycerophosphatase GEP4, mitochondrial (GEP4, YHR100C, P38812); Taz1p (N1NWI7); Cld1p (N1P9W4); Mitochondrial distribution and morphology protein 35 (MDM35, YKL053C-A, O60200); Mitochondrial distribution and morphology protein 10 (MDM10, YAL010C, P18409); Maintenance of mitochondrial morphology protein 1 (MMM1, YLL006W, P41800); Mitochondrial distribution and morphology protein 34 (MDM34, YGL219C, P53083); Phosphatidate cytidylyltransferase, mitochondrial (TAM41, YGR046W, P53230); Protein UPS1, mitochondrial (UPS1, YLR193C, Q05776); Lysophosphatidic acid:oleoyl-CoA acyltransferase 1 (LOA1, YPR139C, Q06508); Mitochondrial distribution and morphology protein 12 (MDM12, YOL009C, Q92328)

Metabolites:
Coenzyme A; Glycerol 3-phosphate; Pyrophosphate; LPA(16:0/0:0); Cytidine triphosphate; Palmityl-CoA; Dihydroxyacetone phosphate; Cytidine monophosphate; NADPH; NADP; hexadec-2-enoyl-CoA; palmitoyl-CoA; hydron; water; phosphate; PA(16:0/16:1(9Z)); CL(14:0/16:1(11Z)/18:1(11Z)/24:1(11Z)); 1-MLCL(0:0/16:0/16:0/16:0); 2-MLCL(16:0/16:0/16:0/0:0); CDP-DG(14:0/16:1(11Z)); CDP-DG(18:1(11Z)/24:1(11Z)); PA(14:0/16:1(11Z)); PGP(14:0/16:1(11Z)); PG(14:0/16:1(11Z)); Glycerone phosphate

Reactions of these enzymes among the pathway's metabolites:
1. PA(14:0/16:1(11Z)) + Hydrogen Ion + Cytidine triphosphate => Pyrophosphate + CDP-DG(14:0/16:1(11Z)); enzyme: Phosphatidate cytidylyltransferase (CDS1), Phosphatidate cytidylyltransferase, mitochondrial (TAM41)
2. CDP-DG(14:0/16:1(11Z)) + Glycerol 3-phosphate => PGP(14:0/16:1(11Z)) + Hydrogen Ion + Cytidine monophosphate; enzyme: CDP-diacylglycerol--glycerol-3-phosphate 3-phosphatidyltransferase (PGS1)
3. PGP(14:0/16:1(11Z)) + Water => Phosphate + PG(14:0/16:1(11Z)); enzyme: Phosphatidylglycerophosphatase GEP4, mitochondrial (GEP4)
4. PG(14:0/16:1(11Z)) + CDP-DG(18:1(11Z)/24:1(11Z)) => Cytidine monophosphate + Hydrogen Ion + CL(14:0/16:1(11Z)/18:1(11Z)/24:1(11Z)); enzyme: Cardiolipin synthase (CRD1)
5. CL(14:0/16:1(11Z)/18:1(11Z)/24:1(11Z)) => 1-MLCL(0:0/16:0/16:0/16:0); enzyme: Cld1p (N1P9W4)
6. 2-MLCL(16:0/16:0/16:0/0:0) => CL(14:0/16:1(11Z)/18:1(11Z)/24:1(11Z)); enzyme: Taz1p (N1NWI7)

Pathway: Cardiolipin Biosynthesis CL(14:0/16:1(11Z)/18:1(11Z)/24:1(11Z)) (PW009115)